Lactobacillus plantarum strain RI-408 (Tjmoutinho/Lactobacillus): Glycerophospholipid metabolism
Organism: Lactiplantibacillus plantarum
10 reactions and 11 genes.
The model file names no subsystems; reactions are grouped by the subsystem or pathway that their identifiers have in BiGG, VMH, KEGG or MetaCyc, so a group may be only a fragment of its pathway.

1. sn-Glycero-3-phosphocholine glycerophosphohydrolase, EC 3.1.4.2, 3.1.4.46
   H2O + Glycerophosphocholine => H+ + Glycerol-3-phosphate + Choline  (cytosol)
   Genes: 1590_._366_._peg_._1445 or 1590_._366_._peg_._2208 or 1590_._366_._peg_._2642

2. sn-Glycerol-3-phosphate:oxygen 2-oxidoreductase, EC 1.1.3.21
   O2 + Glycerol-3-phosphate => H2O2 + Glycerone-phosphate  (cytosol)
   Genes: 1590_._366_._peg_._1843

3. sn-Glycerol-3-phosphate:NADP+ 2-oxidoreductase, EC 1.1.1.94
   NADP + Glycerol-3-phosphate <=> NADPH + H+ + Glycerone-phosphate  (cytosol)
   Genes: 1590_._366_._peg_._2803 or 1590_._366_._peg_._2803

4. sn-Glycerol-3-phosphate:NAD+ 2-oxidoreductase, EC 1.1.1.8, 1.1.1.94
   NAD + Glycerol-3-phosphate <=> NADH + H+ + Glycerone-phosphate  (cytosol)
   Genes: 1590_._366_._peg_._2803 or 1590_._366_._peg_._2803

5. Acyl-CoA:glycerone-phosphate O-acyltransferase, EC 2.3.1.42
   Glycerone-phosphate + Acyl-CoA <=> CoA + Acylglycerone phosphate  (cytosol)
   Genes: 1590_._366_._peg_._510

6. sn-Glycero-3-phosphoethanolamine glycerophosphohydrolase, EC 3.1.4.2, 3.1.4.46
   H2O + Glycerophosphoethanolamine <=> H+ + Glycerol-3-phosphate + Aminoethanol  (cytosol)
   Genes: 1590_._366_._peg_._1445 or 1590_._366_._peg_._2208 or 1590_._366_._peg_._2642

7. CTP:sn-glycerol-3-phosphate cytidylyltransferase, EC 2.7.7.39
   CTP + Glycerol-3-phosphate <=> PPi + CDPglycerol  (cytosol)
   Genes: 1590_._366_._peg_._1837 or 1590_._366_._peg_._2521

8. ethanolamine ammonia-lyase (acetaldehyde-forming), EC 4.3.1.7
   Aminoethanol <=> NH3 + Acetaldehyde  (cytosol)
   Genes: 1590_._366_._peg_._539

9. ATP:choline phosphotransferase, EC 2.7.1.32
   ATP + Choline <=> ADP + H+ + Phosphocholine  (cytosol)
   Genes: 1590_._366_._peg_._2009

10. CTP:ethanolamine-phosphate cytidylyltransferase, EC 2.7.7.14
   CTP + Phosphoethanolamine <=> PPi + CDPethanolamine  (cytosol)
   Genes: 1590_._366_._peg_._2168